SRR9220014.asm1 (Gibbons-Lab/2021_microbiome_course_data): Cell Envelope Biosynthesis
Organism: an organism or community that the file does not name
53 reactions and 45 genes.
The model file names no subsystems; reactions are grouped by the subsystem or pathway that their identifiers have in BiGG, VMH, KEGG or MetaCyc, so a group may be only a fragment of its pathway.

- (R)-3-Hydroxyoctanoyl-[acyl-carrier protein] => H2O + Trans-Oct-2-enoyl-[acyl-carrier protein] in the cytosol. 3-hydroxyacyl-[acyl-carrier-protein] dehydratase (n-C8:0) (EC 2.3.1.-, 2.3.1.85, 2.3.1.86, 4.2.1.58, 4.2.1.59, 4.2.1.61), encoded by k141_2383_351 or k141_567_62.
- H+ + NADH + Trans-Oct-2-enoyl-[acyl-carrier protein] => NAD+ + Octanoyl-ACP (n-C8:0ACP) in the cytosol. Enoyl-[acyl-carrier-protein] reductase (NADH) (n-C8:0) (EC 2.3.1.-), encoded by k141_1574_130.
- H2O + Octanoyl-ACP (n-C8:0ACP) => Acyl carrier protein + H+ + Octanoate (n-C8:0) in the cytosol. Fatty-acyl-ACP hydrolase (EC 3.1.2.21), encoded by k141_2357_92.
- Acyl carrier protein + ATP + Tetradecenoate (n-C14:1) => AMP + Diphosphate + Cis-tetradec-7-enoyl-[acyl-carrier protein] (n-C14:1) in the cytosol. Acyl-[acyl-carrier-protein] synthetase  (n-C14:1) (EC 6.2.1.20), encoded by k141_1971_180 or (k141_123_68 and k141_1971_180).
- H2O + Cis-tetradec-7-enoyl-[acyl-carrier protein] (n-C14:1) => Acyl carrier protein + H+ + Tetradecenoate (n-C14:1) in the cytosol. Fatty-acyl-ACP hydrolase (EC 3.1.2.14), encoded by k141_2357_92.
- Acyl carrier protein + ATP + Hexadecenoate (n-C16:1) => AMP + Cis-hexadec-9-enoyl-[acyl-carrier protein] (n-C16:1) + Diphosphate in the cytosol. Acyl-[acyl-carrier-protein] synthetase  (n-C16:1), encoded by k141_1971_180 or (k141_123_68 and k141_1971_180).
- H2O + Cis-hexadec-9-enoyl-[acyl-carrier protein] (n-C16:1) => Acyl carrier protein + H+ + Hexadecenoate (n-C16:1) in the cytosol. Fatty-acyl-ACP hydrolase (EC 3.1.2.14), encoded by k141_2357_92.
- Acyl carrier protein + ATP + Dodecanoate (n-C12:0) => AMP + Dodecanoyl-ACP (n-C12:0ACP) + Diphosphate in the cytosol. Acyl-[acyl-carrier-protein] synthetase  (n-C12:0) (EC 6.2.1.), encoded by k141_1971_180 or (k141_123_68 and k141_1971_180).
- Dodecanoyl-ACP (n-C12:0ACP) + H2O => Acyl carrier protein + Dodecanoate (n-C12:0) + H+ in the cytosol. Fatty-acyl-ACP hydrolase (EC 3.1.2.21), encoded by k141_2357_92.
- Acyl carrier protein + ATP + Octanoate (n-C8:0) => AMP + Octanoyl-ACP (n-C8:0ACP) + Diphosphate in the cytosol. Acyl-[acyl-carrier-protein] synthetase  (n-C8:0) (EC 6.2.1.), encoded by k141_1971_180 or (k141_123_68 and k141_1971_180).
- H+ + NADPH + Trans-Oct-2-enoyl-[acyl-carrier protein] => NADP+ + Octanoyl-ACP (n-C8:0ACP) in the cytosol. Enoyl-[acyl-carrier-protein] reductase (NADPH) (n-C8:0) (EC 2.3.1.86), encoded by k141_1574_130.
- 2 D-Alanine + ATP <=> ADP + D-Alanyl-D-alanine + H+ + Phosphate in the cytosol. D-alanine-D-alanine ligase (reversible) (EC 6.3.2.4), encoded by k141_2357_115 or k141_2383_267.
- D-Alanyl-D-alanine + ATP + UDP-N-acetylmuramoyl-L-alanyl-D-gamma-glutamyl-meso-2,6-diaminopimelate => ADP + H+ + Phosphate + UDP-N-acetylmuramoyl-L-alanyl-D-glutamyl-meso-2,6-diaminopimeloyl-D-alanyl-D-alanine in the cytosol. UDP-N-acetylmuramoyl-L-alanyl-D-glutamyl-meso-2,6-diaminopimeloyl-D-alanyl-D-alanine synthetase (EC 6.3.2.10), encoded by k141_2383_261.
- Undecaprenyl phosphate + UDP-N-acetylmuramoyl-L-alanyl-D-glutamyl-meso-2,6-diaminopimeloyl-D-alanyl-D-alanine => Undecaprenyl-diphospho-N-acetylmuramoyl-L-alanyl-D-glutamyl-meso-2,6-diaminopimeloyl-D-alanyl-D-alanine + UMP in the cytosol. Phospho-N-acetylmuramoyl-pentapeptide-transferase (meso-2,6-diaminopimelate) (EC 2.7.8.13), encoded by k141_2383_262.
- UDP-N-acetyl-D-glucosamine + Undecaprenyl-diphospho-N-acetylmuramoyl-L-alanyl-D-glutamyl-meso-2,6-diaminopimeloyl-D-alanyl-D-alanine => H+ + Undecaprenyl-diphospho-N-acetylmuramoyl-(N-acetylglucosamine)-L-ala-D-glu-meso-2,6-diaminopimeloyl-D-ala-D-ala + UDP in the cytosol. UDP-N-acetylglucosamine-N-acetylmuramyl-(pentapeptide)pyrophosphoryl-undecaprenol N-acetylglucosamine transferase (EC 2.4.1.227), encoded by k141_2383_265.
- Ethanolamine => Acetaldehyde + Ammonium in the cytosol. Ethanolamine ammonia-lyase (EC 4.3.1.7), encoded by k141_1188_166 or (k141_1188_165 and k141_1188_166).
- ATP [cytosol] + CoA [cytosol] + Decanoate (n-C10:0) [periplasm] + H+ [periplasm] => AMP [cytosol] + Decanoyl-CoA (n-C10:0CoA) [cytosol] + H+ [cytosol] + Diphosphate [cytosol]. Fatty-acid-CoA ligase (decanoate transport via vectoral Co-A coupling), encoded by k141_1188_13 or k141_629_167 or k141_629_268.
- Decanoyl-CoA (n-C10:0CoA) + H2O => CoA + Decanoate (n-C10:0) + H+ in the cytosol. Fatty-acid-CoA thioesterase (decanoate) (EC 3.1.2.2), encoded by k141_2357_42.
- ATP [cytosol] + CoA [cytosol] + Dodecanoate (n-C12:0) [periplasm] + H+ [periplasm] => AMP [cytosol] + Dodecanoyl-CoA (n-C12:0CoA) [cytosol] + H+ [cytosol] + Diphosphate [cytosol]. Fatty-acid-CoA ligase (dodecanoate transport via vectoral Co-A coupling), encoded by k141_1188_13 or k141_629_167 or k141_629_268.
- Dodecanoyl-CoA (n-C12:0CoA) + H2O => CoA + Dodecanoate (n-C12:0) + H+ in the cytosol. Fatty-acid-CoA thioesterase (dodecanoate) (EC 3.1.2.2), encoded by k141_2357_42.
- ATP [cytosol] + CoA [cytosol] + H+ [periplasm] + Tetradecanoate (n-C14:0) [periplasm] => AMP [cytosol] + H+ [cytosol] + Diphosphate [cytosol] + Tetradecanoyl-CoA (n-C14:0CoA) [cytosol]. Fatty-acid-CoA ligase (tetradecanoate transport via vectoral Co-A coupling), encoded by k141_1188_13 or k141_629_167 or k141_629_268.
- H2O + Tetradecanoyl-CoA (n-C14:0CoA) => CoA + H+ + Tetradecanoate (n-C14:0) in the cytosol. Fatty-acid-CoA thioesterase (tetradecanoate) (EC 3.1.2.2), encoded by k141_2357_42.
- ATP [cytosol] + CoA [cytosol] + H+ [periplasm] + Tetradecenoate (n-C14:1) [periplasm] => AMP [cytosol] + H+ [cytosol] + Diphosphate [cytosol] + Tetradecenoyl-CoA (n-C14:1CoA) [cytosol]. Fatty-acid-CoA ligase (tetradecenoate transport via vectoral Co-A coupling), encoded by k141_1188_13 or k141_629_167 or k141_629_268.
- H2O + Tetradecenoyl-CoA (n-C14:1CoA) => CoA + H+ + Tetradecenoate (n-C14:1) in the cytosol. Fatty-acid-CoA thioesterase (tetradecenoate), encoded by k141_2357_42.
- ATP [cytosol] + CoA [cytosol] + H+ [periplasm] + Hexadecanoate (n-C16:0) [periplasm] => AMP [cytosol] + H+ [cytosol] + Palmitoyl-CoA (n-C16:0CoA) [cytosol] + Diphosphate [cytosol]. Fatty-acid-CoA ligase (hexadecanoate transport via vectoral Co-A coupling), encoded by k141_1188_13 or k141_629_167 or k141_629_268.
- H2O + Palmitoyl-CoA (n-C16:0CoA) => CoA + H+ + Hexadecanoate (n-C16:0) in the cytosol. Fatty-acid-CoA thioesterase (hexadecanoate) (EC 3.1.2.2, 3.1.2.22), encoded by k141_2357_42.
- ATP [cytosol] + CoA [cytosol] + H+ [periplasm] + Hexadecenoate (n-C16:1) [periplasm] => AMP [cytosol] + H+ [cytosol] + Hexadecenoyl-CoA (n-C16:1CoA) [cytosol] + Diphosphate [cytosol]. Fatty-acid-CoA ligase (hexadecenoate transport via vectoral Co-A coupling), encoded by k141_1188_13 or k141_629_167 or k141_629_268.
- H2O + Hexadecenoyl-CoA (n-C16:1CoA) => CoA + H+ + Hexadecenoate (n-C16:1) in the cytosol. Fatty-acid-CoA thioesterase (hexadecenoate), encoded by k141_2357_42.
- ATP [cytosol] + CoA [cytosol] + H+ [periplasm] + Octadecanoate (n-C18:0) [periplasm] => AMP [cytosol] + H+ [cytosol] + Diphosphate [cytosol] + Stearoyl-CoA (n-C18:0CoA) [cytosol]. Fatty-acid-CoA ligase (octadecanoate transport via vectoral Co-A coupling), encoded by k141_1188_13 or k141_629_167 or k141_629_268.
- H2O + Stearoyl-CoA (n-C18:0CoA) => CoA + H+ + Octadecanoate (n-C18:0) in the cytosol. Fatty-acid-CoA thioesterase (octadecanoate) (EC 3.1.2.2), encoded by k141_2357_42.
- ATP [cytosol] + CoA [cytosol] + H+ [periplasm] + Octadecenoate (n-C18:1) [periplasm] => AMP [cytosol] + H+ [cytosol] + Octadecenoyl-CoA (n-C18:1CoA) [cytosol] + Diphosphate [cytosol]. Fatty-acid-CoA ligase (octadecenoate transport via vectoral Co-A coupling), encoded by k141_1188_13 or k141_629_167 or k141_629_268.
- H2O + Octadecenoyl-CoA (n-C18:1CoA) => CoA + H+ + Octadecenoate (n-C18:1) in the cytosol. Fatty-acid-CoA thioesterase (octadecenoate), encoded by k141_2357_42.
- ATP [cytosol] + CoA [cytosol] + H+ [periplasm] + Hexanoate (n-C6:0) [periplasm] => AMP [cytosol] + H+ [cytosol] + Hexanoyl-CoA (n-C6:0CoA) [cytosol] + Diphosphate [cytosol]. Fatty-acid-CoA ligase (hexanoate transport via vectoral Co-A coupling), encoded by k141_1188_13 or k141_629_167 or k141_629_268.
- H2O + Hexanoyl-CoA (n-C6:0CoA) => CoA + H+ + Hexanoate (n-C6:0) in the cytosol. Fatty-acid-CoA thioesterase (hexanoate), encoded by k141_2357_42.
- ATP [cytosol] + CoA [cytosol] + H+ [periplasm] + Octanoate (n-C8:0) [periplasm] => AMP [cytosol] + H+ [cytosol] + Octanoyl-CoA (n-C8:0CoA) [cytosol] + Diphosphate [cytosol]. Fatty-acid-CoA ligase (octanoate transport via vectoral Co-A coupling), encoded by k141_1188_13 or k141_629_167 or k141_629_268.
- H2O + Octanoyl-CoA (n-C8:0CoA) => CoA + H+ + Octanoate (n-C8:0) in the cytosol. Fatty-acid-CoA thioesterase (octanoate), encoded by k141_2357_42.
- Acetyl-CoA + D-Glucosamine 1-phosphate => N-Acetyl-D-glucosamine 1-phosphate + CoA + H+ in the cytosol. Glucosamine-1-phosphate N-acetyltransferase (EC 2.3.1.157, 2.3.1.4), encoded by k141_2036_27.
- N-Acetyl-D-glucosamine 1-phosphate + H+ + UTP => Diphosphate + UDP-N-acetyl-D-glucosamine in the cytosol. UDP-N-acetylglucosamine diphosphorylase (EC 2.7.7.23), encoded by k141_2036_27.
- Phosphoenolpyruvate + UDP-N-acetyl-D-glucosamine => Phosphate + UDP-N-acetyl-3-O-(1-carboxyvinyl)-D-glucosamine in the cytosol. UDP-N-acetylglucosamine 1-carboxyvinyltransferase (EC 2.5.1.7), encoded by k141_1033_1 or k141_1709_78.
- H+ + NADPH + UDP-N-acetyl-3-O-(1-carboxyvinyl)-D-glucosamine => NADP+ + UDP-N-acetylmuramate in the cytosol. UDP-N-acetylenolpyruvoylglucosamine reductase (EC 1.3.1.98), encoded by k141_1971_365 or k141_460_4.
- L-Alanine + ATP + UDP-N-acetylmuramate => ADP + H+ + Phosphate + UDP-N-acetylmuramoyl-L-alanine in the cytosol. UDP-N-acetylmuramoyl-L-alanine synthetase (EC 6.3.2.8), encoded by k141_1875_30 or k141_2383_266.
- ATP + D-Glutamate + UDP-N-acetylmuramoyl-L-alanine => ADP + H+ + Phosphate + UDP-N-acetylmuramoyl-L-alanyl-D-glutamate in the cytosol. UDP-N-acetylmuramoyl-L-alanyl-D-glutamate synthetase (EC 6.3.2.9), encoded by k141_2227_2 or k141_2383_263.
- Meso-2,6-Diaminoheptanedioate + ATP + UDP-N-acetylmuramoyl-L-alanyl-D-glutamate => ADP + H+ + Phosphate + UDP-N-acetylmuramoyl-L-alanyl-D-gamma-glutamyl-meso-2,6-diaminopimelate in the cytosol. UDP-N-acetylmuramoyl-L-alanyl-D-glutamyl-meso-2,6-diaminopimelate synthetase (EC 6.3.2.13), encoded by k141_2383_260.
- D-Glucose 1-phosphate + H+ + UTP => Diphosphate + UDPglucose in the cytosol. UTP-glucose-1-phosphate uridylyltransferase (irreversible) (EC 2.7.7.64, 2.7.7.9), encoded by k141_1574_73 or k141_744_9 or (k141_1574_73 and k141_1622_207).
- D-Fructose 6-phosphate + L-Glutamine => D-Glucosamine 6-phosphate + L-Glutamate in the cytosol. Glutamine-fructose-6-phosphate transaminase (EC 2.6.1.16), encoded by k141_2036_28 or k141_2389_1.
- D-Glucosamine 1-phosphate <=> D-Glucosamine 6-phosphate in the cytosol. Phosphoglucosamine mutase (EC 5.4.2.10), encoded by k141_1709_91.
- D-Glutamate <=> L-Glutamate in the cytosol. Glutamate racemase (EC 5.1.1.3), encoded by k141_1568_3 or k141_811_101.
- H2O + 1D-myo-Inositol 1-phosphate => Myo-Inositol + Phosphate in the cytosol. Myo-inositol 1-phosphatase (EC 3.1.3.25), encoded by k141_1188_272 or k141_1875_13 or k141_2389_2.
- H2O + Undecaprenyl diphosphate => H+ + Phosphate + Undecaprenyl phosphate in the cytosol. Undecaprenyl-diphosphatase, encoded by k141_1574_119 or k141_1971_445 or k141_928_46.
- H2O + Undecaprenyl diphosphate => H+ + Phosphate + Undecaprenyl phosphate in the extracellular space. Undecaprenyl-diphosphatase (periplasm), encoded by k141_1971_445.
- GDP-D-mannose + H2O => GDP + H+ + D-Mannose in the cytosol. GDP-mannose mannosyl hydrolase, encoded by k141_1622_198.
- GDP-D-mannose + H2O => GMP + 2 H+ + D-Mannose 1-phosphate in the cytosol. GDP-mannose phyrophosphatase (EC 3.6.1.-, 3.6.1.21), encoded by k141_1188_201.
- GDP + H+ + D-Mannose 1-phosphate => GDP-D-mannose + Phosphate in the cytosol. Mannose-1-phosphate guanylyltransferase (GDP) (EC 2.7.7.22), encoded by k141_1622_200 or k141_1622_210 or k141_744_9.